EMBL GEMs Rhizobium leguminosarum bv trifolii WSM2304: Transport, extracellular
Organism: Rhizobium leguminosarum bv trifolii WSM2304
27 reactions and 23 genes.
The model file names no subsystems; reactions are grouped by the subsystem or pathway that their identifiers have in BiGG, VMH, KEGG or MetaCyc, so a group may be only a fragment of its pathway.

reaction | equation | compartment | EC | gene rule | PMID
Acetoacetate transport via proton symport | Acetoacetate [extracellular space] + H+ [extracellular space] ⇌ Acetoacetate [cytosol] + H+ [cytosol] | several | - | - | -
Acetaldehyde reversible transport | Acetaldehyde [extracellular space] ⇌ Acetaldehyde [cytosol] | several | - | none (spontaneous) | -
N-acetylneuraminate proton symport | N-Acetylneuraminate [extracellular space] + H+ [extracellular space] → N-Acetylneuraminate [cytosol] + H+ [cytosol] | several | - | WP_012559365.1 | -
2 oxoglutarate reversible transport via symport | 2-Oxoglutarate [extracellular space] + H+ [extracellular space] ⇌ 2-Oxoglutarate [cytosol] + H+ [cytosol] | several | - | WP_012559365.1 | -
Aspartate transport via proton symport (2 H) | L-Aspartate [extracellular space] + 2 H+ [extracellular space] → L-Aspartate [cytosol] + 2 H+ [cytosol] | several | - | WP_012558461.1 | -
Butyrate transport via proton symport, reversible | Butyrate (n-C4:0) [extracellular space] + H+ [extracellular space] ⇌ Butyrate (n-C4:0) [cytosol] + H+ [cytosol] | several | - | - | -
Benzoate transport (diffusion) | Benzoate [extracellular space] ⇌ Benzoate [cytosol] | several | - | none (spontaneous) | -
CO2 transporter via diffusion | CO2 [extracellular space] ⇌ CO2 [cytosol] | several | - | none (spontaneous) | -
Deoxyribose transport via ABC system | ATP [cytosol] + H2O [cytosol] + Deoxyribose [extracellular space] → ADP [cytosol] + H+ [cytosol] + Phosphate [cytosol] + Deoxyribose [cytosol] | several | - | - | -
Ethanolamine transport via diffusion  extracellular | Ethanolamine [extracellular space] ⇌ Ethanolamine [cytosol] | several | - | - | -
L-fucose transport via proton symport | L-Fucose [extracellular space] + H+ [extracellular space] ⇌ L-Fucose [cytosol] + H+ [cytosol] | several | - | - | -
Fumarate transport via proton symport (2 H) | Fumarate [extracellular space] + 2 H+ [extracellular space] → Fumarate [cytosol] + 2 H+ [cytosol] | several | - | WP_012558461.1 | -
H2O transport via diffusion | H2O [extracellular space] ⇌ H2O [cytosol] | several | - | WP_012558367.1 (can also be spontaneous) | -
H2St | Hydrogen sulfide [extracellular space] ⇌ Hydrogen sulfide [cytosol] | several | - | none (spontaneous) | -
L lactate reversible transport via proton symport | H+ [extracellular space] + L-Lactate [extracellular space] ⇌ H+ [cytosol] + L-Lactate [cytosol] | several | - | WP_012558013.1 | -
Malate transport via proton symport (2 H) | 2 H+ [extracellular space] + L-Malate [extracellular space] → 2 H+ [cytosol] + L-Malate [cytosol] | several | - | WP_012558461.1 | -
Maltotetraose transport via ABC system | ATP [cytosol] + H2O [cytosol] + Maltotetraose [extracellular space] → ADP [cytosol] + H+ [cytosol] + Maltotetraose [cytosol] + Phosphate [cytosol] | several | 3.6.3 | WP_012555095.1 and WP_012555218.1 and WP_012555742.1 | -
Sodium proton antiporter  HNA is 11 | Sodium [cytosol] + H+ [extracellular space] → H+ [cytosol] + Sodium [extracellular space] | several | - | WP_003587752.1 or WP_003587756.1 or WP_003587760.1 or WP_012557032.1 or WP_012557033.1 or WP_012557035.1 or WP_012557036.1 or WP_012558075.1 or WP_012558866.1 or WP_012559081.1 | -
Ammonia reversible transport | Ammonium [extracellular space] ⇌ Ammonium [cytosol] | several | - | none (spontaneous) | -
O2 transport  diffusion | O2 [extracellular space] ⇌ O2 [cytosol] | several | - | none (spontaneous) | -
Phosphate reversible transport via symport | H+ [extracellular space] + Phosphate [extracellular space] ⇌ H+ [cytosol] + Phosphate [cytosol] | several | - | WP_003591400.1 or WP_012556692.1 or WP_012558820.1 | -
L proline reversible transport via proton symport | H+ [extracellular space] + L-Proline [extracellular space] ⇌ H+ [cytosol] + L-Proline [cytosol] | several | - | WP_012555593.1 or WP_012559365.1 | -
Pyruvate transport in via proton symport | H+ [extracellular space] + Pyruvate [extracellular space] ⇌ H+ [cytosol] + Pyruvate [cytosol] | several | - | WP_012558013.1 | -
SO4t4 2 | 2 Sodium [extracellular space] + Sulfate [extracellular space] → 2 Sodium [cytosol] + Sulfate [cytosol] | several | - | WP_012555086.1 | -
Spermidine transport out via proton antiport | Spermidine [cytosol] + H+ [extracellular space] → H+ [cytosol] + Spermidine [extracellular space] | several | - | WP_012558455.1 | -
Succinate transport via proton symport (2 H) | 2 H+ [extracellular space] + Succinate [extracellular space] → 2 H+ [cytosol] + Succinate [cytosol] | several | - | WP_012558461.1 | -
Thiamine transport in via proton symport | H+ [extracellular space] + Thiamin [extracellular space] → H+ [cytosol] + Thiamin [cytosol] | several | - | - | -